One subsystem of Leptothrix_0 (cgj-tang/MAMBO_MCMC_run), a genome-scale metabolic model of an organism or community that the file does not name: 3 reactions and 3 genes.
The model file names no subsystems; reactions are grouped by the subsystem or pathway that their identifiers have in BiGG, VMH, KEGG or MetaCyc, so a group may be only a fragment of its pathway.

1. L-Glutamate racemase, EC 5.1.1.3
   L-Glutamate <=> D-Glutamate  (cytosol_0)
   Genes: kb|g.1257.peg.1983

2. UDP-N-acetylmuramoyl-L-alanine:D-glutamate ligase(ADP-forming), EC 6.3.2.9
   ATP + D-Glutamate + UDP-N-acetylmuramoyl-L-alanine => ADP + Phosphate + H+ + UDP-N-acetylmuramoyl-L-alanyl-D-glutamate  (cytosol_0)
   Genes: kb|g.1257.peg.3842

3. UDP-N-acetylmuramate:L-alanine ligase (ADP-forming), EC 6.3.2.8
   ATP + L-Alanine + UDP-MurNAc => ADP + Phosphate + H+ + UDP-N-acetylmuramoyl-L-alanine  (cytosol_0)
   Genes: kb|g.1257.peg.3426

Genes: kb|g.1257.peg.1983, kb|g.1257.peg.3426, kb|g.1257.peg.3842

Subsystem: D-Glutamine and D-glutamate metabolism